alpha-Linolenic acid metabolism in Leptospira alexanderi
Subsystem of 100053.8 (emmamglass/ProbioticsAndWomensHealth), a genome-scale metabolic model of Leptospira alexanderi. It holds 3 reactions and 2 genes.
The model file names no subsystems; reactions are grouped by the subsystem or pathway that their identifiers have in BiGG, VMH, KEGG or MetaCyc, so a group may be only a fragment of its pathway.
Identifiers like lmay:DPV73_11335 are KEGG genes, often of other species, which seem to stand in for this genome's matching genes.

1. rxn07689 (rxn07689_c), EC 2.3.1.16
   (+)-7-Isojasmonic acid CoA + Acetyl-CoA ⇌ 3-Oxo-OPC4-CoA + CoA  (cytosol)
   Genes: lmay:DPV73_11335 or lmay:DPV73_04530

2. rxn07681 (rxn07681_c), EC 2.3.1.16
   OPC6-CoA + Acetyl-CoA ⇌ 3-Oxo-OPC8-CoA + CoA  (cytosol)
   Genes: lmay:DPV73_11335 or lmay:DPV73_04530

3. rxn07685 (rxn07685_c), EC 2.3.1.16
   OPC4-CoA + Acetyl-CoA ⇌ 3-Oxo-OPC6-CoA + CoA  (cytosol)
   Genes: lmay:DPV73_11335 or lmay:DPV73_04530

Genes: lmay:DPV73_11335, lmay:DPV73_04530